A KEGG organism pathway
Organism: Psychroserpens sp. NJDZ02 (Prokaryotes > Bacteria > Bacteroidota > Psychroserpens)
The steps and any description are KEGG's general ones. This genome's genes are matched to them by orthology.

Reactions
  Nitrous oxide => Nitrogen. Nitrogen + 2 Ferricytochrome c + H2O <=> Nitrous oxide + 2 Ferrocytochrome c + 2 H+ (R02804, EC 1.7.2.4). Catalysed by nitrous-oxide reductase: nosZ (E9099_04890).

This pathway is Nitrogen cycle - Psychroserpens sp. NJDZ02.
KEGG pathway psyn01310
Class: Pathway map

This map is essentially the same as map00910 Nitrogen metabolism, but an emphasis here is how chemical compounds are transformed as a biogeochemical cycle and how different microorganisms are involved in specific transformation processes represented by KEGG module M numbers. They include: nitrogen fixation of converting atmospheric nitrogen to ammonia by diazotrophs, such as Rhizobium and Klebsiella, nitrification or oxidation of ammonia to nitrite and nitrate by denitrifying bacteria, such as Nitrosospira, denitrification or reduction of nitrate ultimately to molecular nitrogen by denitrifying bacteria, such as Pseudomonas, dissimilatory nitrate reduction from nitrate to ammonia by many bacteria including Enterobacteria, and annamox or anaerobic ammonium oxidation for conversion of nitrite and ammonium ion directly to molecular nitrogen by certain Planctomycetota. In the nitrogen cycle, eukaryotes are involved only in the energy-consuming assimilatory nitrate reduction. More details of organism groups responsible for each transformation step can be viewed from Taxonomy mapping.
